AGORA 1.03 Clostridium ramosum VPI 0427, DSM 1402: Fructose and mannose metabolism
Organism: Clostridium ramosum VPI 0427, DSM 1402
6 reactions and 7 genes.

1. D-Fructose 1-Phosphate D-Glyceraldehyde-3-Phosphate-Lyase (FBA2), EC 4.1.2.13
   D-Fructose 1-phosphate <-> Dihydroxyacetone phosphate + D-Glyceraldehyde  (cytosol)
   Genes: 445974.6.peg.305

2. Hexokinase (D-Mannose:ATP) (HEX4), EC 2.7.1.1, 2.7.1.7
   ATP + D-Mannose -> ADP + H+ + D-Mannose 6-phosphate  (cytosol)

3. Mannose-6-Phosphate Isomerase (MAN6PI), EC 5.3.1.8
   D-Mannose 6-phosphate <-> D-Fructose 6-phosphate  (cytosol)
   Genes: 445974.6.peg.1229 or 445974.6.peg.1606 or 445974.6.peg.3008

4. Phosphomannomutase (PMANM), EC 5.4.2.8
   D-Mannose 1-phosphate <-> D-Mannose 6-phosphate  (cytosol)
   Genes: 445974.6.peg.1045

5. D-Sorbitol Dehydrogenase (D-Fructose Producing) (SBTD_D2), EC 1.1.1.14, 1.1.1.15
   NAD+ + D-glucitol -> D-Fructose + H+ + NADH  (cytosol)
   Genes: 445974.6.peg.2604

6. Hexokinase (D-Fructose:ATP) (HEX7), EC 2.7.1.1, 2.7.1.4
   ATP + D-Fructose -> ADP + D-Fructose 6-phosphate + H+  (cytosol)
   Genes: 445974.6.peg.273